AGORA2 Escherichia coli EC4196: Benzoate degradation
Organism: Escherichia coli EC4196
3 reactions and 2 genes.

1. 3-oxoadipyl-CoA thiolase, EC 2.3.1.174
   CoA + 3-Oxoadipyl-CoA → Acetyl-CoA + Succinyl-CoA  (cytosol)

2. 1,2-dihydrodihydroxybenzoate dehydrogenase, EC 1.3.1.25
   cis-1,2-dihydroxycyclohexa-3,5-diene-1-carboxylate + NAD+ → Catechol + CO2 + H+ + NADH  (cytosol)
   Genes: WP_000347633.1

3. benzoylformate carboxy-lyase
   Benzoylformate + H+ ⇌ Benzaldehyde + CO2  (cytosol)
   Genes: ECEC4196_RS14755